# Valine, leucine and isoleucine biosynthesis - Picosynechococcus sp. PCC 7003
KEGG pathway syl00290
Organism: Picosynechococcus sp. PCC 7003 (Prokaryotes > Bacteria > Cyanobacteriota > Picosynechococcus)
The steps and any description are KEGG's general ones. This genome's genes are matched to them by orthology.
Class: Metabolism > Amino acid metabolism

[Valine/isoleucine biosynthesis, pyruvate => valine / 2-oxobutanoate => isoleucine (module M00019, complete in this genome)]
Step 1: Pyruvate => (S)-2-Acetolactate. (S)-2-Acetolactate + CO2 <=> 2 Pyruvate (R00226, EC 2.2.1.6). Catalysed by acetolactate synthase I/II/III large subunit: AWQ21_13945, AWQ21_14085; acetolactate synthase I/III small subunit: AWQ21_13755.
Step 2: (S)-2-Acetolactate <=> 3-Hydroxy-3-methyl-2-oxobutanoic acid (R05071, EC 1.1.1.86). Catalysed by ketol-acid reductoisomerase: AWQ21_06265.
Step 3: 3-Hydroxy-3-methyl-2-oxobutanoic acid <=> (R)-2,3-Dihydroxy-3-methylbutanoate. (R)-2,3-Dihydroxy-3-methylbutanoate + NADP+ <=> 3-Hydroxy-3-methyl-2-oxobutanoic acid + NADPH + H+ (R04440, EC 1.1.1.86). Catalysed by ketol-acid reductoisomerase: AWQ21_06265.
- Alternative to steps 2-3: (S)-2-Acetolactate => (R)-2,3-Dihydroxy-3-methylbutanoate. (R)-2,3-Dihydroxy-3-methylbutanoate + NADP+ <=> (S)-2-Acetolactate + NADPH + H+ (R04439, EC 1.1.1.86). Catalysed by ketol-acid reductoisomerase: AWQ21_06265.
Step 4: (R)-2,3-Dihydroxy-3-methylbutanoate => 3-Methyl-2-oxobutanoic acid. (R)-2,3-Dihydroxy-3-methylbutanoate <=> 3-Methyl-2-oxobutanoic acid + H2O (R04441, EC 4.2.1.9). Catalysed by dihydroxy-acid dehydratase: AWQ21_04165.
Step 5: 3-Methyl-2-oxobutanoic acid => L-Valine. L-Valine + 2-Oxoglutarate <=> 3-Methyl-2-oxobutanoic acid + L-Glutamate (R01214, EC 2.6.1.42). Catalysed by branched-chain amino acid aminotransferase: AWQ21_09145.
Step 6: New starting compound: 2-Oxobutanoate => (S)-2-Aceto-2-hydroxybutanoate. Pyruvate + 2-Oxobutanoate <=> (S)-2-Aceto-2-hydroxybutanoate + CO2 (R08648, EC 2.2.1.6). Catalysed by acetolactate synthase I/II/III large subunit: AWQ21_13945, AWQ21_14085; acetolactate synthase I/III small subunit: AWQ21_13755.
Step 7: (S)-2-Aceto-2-hydroxybutanoate <=> (R)-3-Hydroxy-3-methyl-2-oxopentanoate (R05069, EC 1.1.1.86). Catalysed by ketol-acid reductoisomerase: AWQ21_06265.
Step 8: (R)-3-Hydroxy-3-methyl-2-oxopentanoate <=> (R)-2,3-Dihydroxy-3-methylpentanoate. (R)-2,3-Dihydroxy-3-methylpentanoate + NADP+ <=> (R)-3-Hydroxy-3-methyl-2-oxopentanoate + NADPH + H+ (R05068, EC 1.1.1.86). Catalysed by ketol-acid reductoisomerase: AWQ21_06265.
Step 9: (R)-2,3-Dihydroxy-3-methylpentanoate => (S)-3-Methyl-2-oxopentanoic acid. (R)-2,3-Dihydroxy-3-methylpentanoate <=> (S)-3-Methyl-2-oxopentanoic acid + H2O (R05070, EC 4.2.1.9). Catalysed by dihydroxy-acid dehydratase: AWQ21_04165.
Step 10: (S)-3-Methyl-2-oxopentanoic acid => L-Isoleucine. L-Isoleucine + 2-Oxoglutarate <=> (S)-3-Methyl-2-oxopentanoic acid + L-Glutamate (R02199, EC 2.6.1.42). Catalysed by branched-chain amino acid aminotransferase: AWQ21_09145.

[Leucine biosynthesis, 2-oxoisovalerate => 2-oxoisocaproate (module M00432, complete in this genome)]
Step 1: 3-Methyl-2-oxobutanoic acid + Acetyl-CoA => alpha-Isopropylmalate. alpha-Isopropylmalate + CoA <=> Acetyl-CoA + 3-Methyl-2-oxobutanoic acid + H2O (R01213, EC 2.3.3.13). Catalysed by 2-isopropylmalate synthase: AWQ21_03655, AWQ21_06880.
Step 2: alpha-Isopropylmalate <=> (2R,3S)-3-Isopropylmalate. alpha-Isopropylmalate <=> 2-Isopropylmaleate + H2O (R03968, EC 4.2.1.33). Catalysed by 3-isopropylmalate/(R)-2-methylmalate dehydratase large subunit: AWQ21_06865; 3-isopropylmalate/(R)-2-methylmalate dehydratase small subunit: AWQ21_02400. Then: (2R,3S)-3-Isopropylmalate <=> 2-Isopropylmaleate + H2O (R04001, EC 4.2.1.33). Catalysed by 3-isopropylmalate/(R)-2-methylmalate dehydratase large subunit: AWQ21_06865; 3-isopropylmalate/(R)-2-methylmalate dehydratase small subunit: AWQ21_02400.
Step 3: (2R,3S)-3-Isopropylmalate => 4-Methyl-2-oxopentanoate. (2R,3S)-3-Isopropylmalate + NAD+ <=> (2S)-2-Isopropyl-3-oxosuccinate + NADH + H+ (R04426, EC 1.1.1.85). Catalysed by 3-isopropylmalate dehydrogenase: AWQ21_12765. Then: 4-Methyl-2-oxopentanoate + CO2 <=> (2S)-2-Isopropyl-3-oxosuccinate (R01652). Non-enzymatic.

[Isoleucine biosynthesis, pyruvate => 2-oxobutanoate (module M00535, partly present)]
Step 1: Pyruvate => (R)-2-Methylmalate. Reaction R07399. No gene is listed for this step.
Step 2: (R)-2-Methylmalate => 2-Methylmaleate. (R)-2-Methylmalate <=> 2-Methylmaleate + H2O (R03896, EC 4.2.1.35). Catalysed by 3-isopropylmalate/(R)-2-methylmalate dehydratase large subunit: AWQ21_06865; 3-isopropylmalate/(R)-2-methylmalate dehydratase small subunit: AWQ21_02400.
Step 3: 2-Methylmaleate => D-erythro-3-Methylmalate. 2-Methylmaleate + H2O <=> D-erythro-3-Methylmalate (R03898, EC 4.2.1.35). Catalysed by 3-isopropylmalate/(R)-2-methylmalate dehydratase large subunit: AWQ21_06865; 3-isopropylmalate/(R)-2-methylmalate dehydratase small subunit: AWQ21_02400.
Step 4: D-erythro-3-Methylmalate => 2-Oxobutanoate. 2-Oxobutanoate + CO2 + NADH + H+ <=> D-erythro-3-Methylmalate + NAD+ (R00994, EC 1.1.1.85). Catalysed by 3-isopropylmalate dehydrogenase: AWQ21_12765.

[Further reactions]
- L-Threonine => 2-Oxobutanoate. L-Threonine <=> 2-Oxobutanoate + Ammonia (R00996, EC 4.3.1.19). Catalysed by threonine dehydratase: AWQ21_07860.
- 3-Methyl-2-oxobutanoic acid <=> L-Valine. L-Valine + Pyruvate <=> 3-Methyl-2-oxobutanoic acid + L-Alanine (R01215, EC 2.6.1.66). Catalysed by valine--pyruvate aminotransferase: AWQ21_01185.
- L-Leucine <=> 4-Methyl-2-oxopentanoate. L-Leucine + 2-Oxoglutarate <=> 4-Methyl-2-oxopentanoate + L-Glutamate (R01090, EC 2.6.1.42). Catalysed by branched-chain amino acid aminotransferase: AWQ21_09145.

[Modules complete in this genome]
- Valine/isoleucine biosynthesis, pyruvate => valine / 2-oxobutanoate => isoleucine (M00019)
- Isoleucine biosynthesis, threonine => 2-oxobutanoate => isoleucine (M00570)
- Leucine biosynthesis, 2-oxoisovalerate => 2-oxoisocaproate (M00432)
